One subsystem of KBase model GCF_000732945.1, a genome-scale metabolic model of Corynebacterium atypicum: 13 reactions and 6 genes.
The model file names no subsystems; reactions are grouped by the subsystem or pathway that their identifiers have in BiGG, VMH, KEGG or MetaCyc, so a group may be only a fragment of its pathway.

1. GTP 8,9-hydrolase, EC 3.5.4.16
   H2O + GTP => Formamidopyrimidine nucleoside triphosphate  (cytosol)
   Genes: CATYP_RS08950

2. formamidopyrimidine nucleoside triphosphate amidohydrolase, EC 3.5.4.16
   H2O + Formamidopyrimidine nucleoside triphosphate <=> Formate + H+ + 2,5-Diaminopyrimidine nucleoside triphosphate  (cytosol)
   Genes: CATYP_RS08950

3. 2,5-Diaminopyrimidine nucleoside triphosphate mutase, EC 3.5.4.16
   2,5-Diaminopyrimidine nucleoside triphosphate <=> 2,5-Diamino-6-(5'-triphosphoryl-3',4'-trihydroxy-2'-oxopentyl)- amino-4-oxopyrimidine  (cytosol)
   Genes: CATYP_RS08950

4. 2-Amino-4-hydroxy-6-(erythro-1,2,3-trihydroxypropyl) dihydropteridine triphosphate hydrolase, EC 3.5.4.16
   2,5-Diamino-6-(5'-triphosphoryl-3',4'-trihydroxy-2'-oxopentyl)- amino-4-oxopyrimidine => H2O + 7,8-Dihydroneopterin 3'-triphosphate  (cytosol)
   Genes: CATYP_RS08950

5. 2-Amino-4-hydroxy-6-(erythro-1,2,3-trihydroxypropyl) dihydropteridine triphosphate phosphohydrolase (alkaline optimum), EC 3.1.3.1
   3 H2O + 7,8-Dihydroneopterin 3'-triphosphate => 3 Phosphate + 3 H+ + Dihydroneopterin  (cytosol)

6. 2-amino-4-hydroxy-6-(D-erythro-1,2,3-trihydroxypropyl)-7,8-dihydropteridine glycolaldehyde-lyase, EC 4.1.2.25
   Dihydroneopterin <=> Glycolaldehyde + 6-hydroxymethyl dihydropterin  (cytosol)
   Genes: CATYP_RS08940

7. ATP:2-amino-4-hydroxy-6-hydroxymethyl-7,8-dihydropteridine 6'-pyrophosphotransferase, EC 2.7.6.3
   ATP + 6-hydroxymethyl dihydropterin <=> AMP + H+ + 2-Amino-4-hydroxy-6-hydroxymethyl-7-8-dihydropteridinediphosphate  (cytosol)
   Genes: CATYP_RS08935

8. 2-amino-4-hydroxy-6-hydroxymethyl-7,8-dihydropteridine-diphosphate:4-aminobenzoate 2-amino-4-hydroxydihydropteridine-6-methenyltransferase, EC 2.5.1.15
   ABEE + 2-Amino-4-hydroxy-6-hydroxymethyl-7-8-dihydropteridinediphosphate => PPi + H+ + Dihydropteroate  (cytosol)
   Genes: CATYP_RS08945

9. 2-amino-4-hydroxy-6-hydroxymethyl-7,8-dihydropteridine:4-aminobenzoate 2-amino-4-hydroxydihydropteridine-6-methenyltransferase, EC 2.5.1.15
   ABEE + 6-hydroxymethyl dihydropterin <=> H2O + Dihydropteroate  (cytosol)
   Genes: CATYP_RS08945

10. 7,8-dihydropteroate:L-glutamate ligase (ADP-forming), EC 6.3.2.12, 6.3.2.17
   ATP + L-Glutamate + Dihydropteroate => ADP + Phosphate + H+ + Dihydrofolate  (cytosol)
   Genes: CATYP_RS07965

11. chorismate:L-glutamine aminotransferase, EC 2.6.1.85
   L-Glutamine + Chorismate => L-Glutamate + ADC  (cytosol)

12. Tetrahydrofolate:L-glutamate gamma-ligase (ADP-forming), EC 6.3.2.17
   ATP + L-Glutamate + Tetrahydrofolate => ADP + Phosphate + H+ + THF-L-glutamate  (cytosol)
   Genes: CATYP_RS07965

13. 4-amino-4-deoxychorismate pyruvate-lyase, EC 4.1.3.38
   ADC => Pyruvate + H+ + ABEE  (cytosol)
   Genes: CATYP_RS08615

Genes: CATYP_RS08945, CATYP_RS08940, CATYP_RS08950, CATYP_RS08935, CATYP_RS08615, CATYP_RS07965

Subsystem: Folate biosynthesis